One subsystem of AGORA2 Staphylococcus aureus PPUKM 775 2009, a genome-scale metabolic model of Staphylococcus aureus PPUKM 775 2009, version 2.01: 4 reactions and 4 genes.

1. Adenine Phosphoribosyltransferase, EC 2.4.2.7, 2.4.2.8
   Adenine + 5-Phospho-alpha-D-ribose 1-diphosphate -> AMP + Diphosphate  (cytosol)
   Genes: C769_RS0107875

2. Guanine Phosphoribosyltransferase, EC 2.4.2.22, 2.4.2.7, 2.4.2.8
   Guanine + 5-Phospho-alpha-D-ribose 1-diphosphate -> GMP + Diphosphate  (cytosol)
   Genes: C769_RS0102695

3. Hypoxanthine Phosphoribosyltransferase (Hypoxanthine), EC 2.4.2.8
   Hypoxanthine + 5-Phospho-alpha-D-ribose 1-diphosphate -> IMP + Diphosphate  (cytosol)
   Genes: C769_RS0102695

4. uracil phosphoribosyltransferase, EC 2.4.2.9
   5-Phospho-alpha-D-ribose 1-diphosphate + uracil -> Diphosphate + UMP  (cytosol)
   Genes: (C769_RS0111430 or C769_RS0105415) and C769_RS0105415

Subsystem: Nucleotide salvage pathway